161_or_mb1_mdr_rdr_dp_mb2_lib_bz_fix (JorgeAEP/JorgeEspejel_MasterThesis): Sulfur metabolism
Organism: an organism or community that the file does not name
6 reactions and 7 genes.
The model file names no subsystems; reactions are grouped by the subsystem or pathway that their identifiers have in BiGG, VMH, KEGG or MetaCyc, so a group may be only a fragment of its pathway.

reaction | equation | compartment | EC | gene rule | PMID
Adenosine 5'-phosphosulfate reductase; | Adenosine 5'-phosphosulfate + Reduced thioredoxin -> AMP + 2 H+ + Sulfite + Oxidized thioredoxin | cytosol | 1.8.4.10 | JKJGDJ_01946 or JKJGDJ_03825 or JKJGDJ_04647 or JKJGDJ_05534 | -
Adenosine 5  phosphosulfate reductase | Adenosine 5'-phosphosulfate + Glutaredoxin (reduced) -> AMP + Glutaredoxin (oxidized) + 2 H+ + Sulfite | cytosol | - | JKJGDJ_02377 | -
FMNH2 dependent monooxygenase  pentanesulfonate | Reduced FMN + O2 + Pentanesulfonate -> FMN + H+ + H2O + Sulfite + Pentanal | cytosol | - | JKJGDJ_01168 | -
FMNH2 dependent monooxygenase | Reduced FMN + O2 + Taurine -> Aminoacetaldehyde + FMN + H+ + H2O + Sulfite | cytosol | - | JKJGDJ_01168 | -
Aminoacetaldehyde oxidation | Aminoacetaldehyde + H2O + NAD+ <-> Glycine + 2 H+ + NADH | cytosol | - | JKJGDJ_01731 | -
PAPSSH | 2 H+ + Adenosine 3',5'-bisphosphate + Sulfate <-> H2O + 3'-Phosphoadenylyl sulfate | cytosol | 3.6.2.2 | - | -